One subsystem of SRR9206106.asm1 (Gibbons-Lab/2021_microbiome_course_data), a genome-scale metabolic model of an organism or community that the file does not name: 5 reactions and 6 genes.
The model file names no subsystems; reactions are grouped by the subsystem or pathway that their identifiers have in BiGG, VMH, KEGG or MetaCyc, so a group may be only a fragment of its pathway.

1. Acetyl CoA C acyltransferase  decanoyl CoA, EC 2.3.1.16
   Acetyl-CoA + Decanoyl CoA ⇌ 3-Oxododecanoyl-CoA + CoA  (cytosol)
   Rhea 31183, 31184; KEGG R04742; MetaNetX MNXR95200

2. Acyl CoA dehydrogenase  2 methylbutnoyl CoA, EC 1.3.99.2
   2 2-Methylbutanoyl-CoA + O2 → 2 Trans-2-Methylbut-2-enoyl-CoA + 2 H2O  (cytosol)
   Genes: k141_9_29
   MetaNetX MNXR95309

3. Acyl CoA dehydrogenase  decanoyl CoA, EC 1.3.99.3
   Decanoyl CoA + NAD+ ⇌ Trans-Dec-2-enoyl-CoA + H+ + NADH  (cytosol)
   Genes: k141_9_29
   MetaNetX MNXR95312

4. Acyl-CoA dehydrogenase (hexadecanoyl-CoA)
   NAD+ + Palmitoyl-CoA (n-C16:0CoA) ⇌ H+ + Trans-Hexadec-2-enoyl-CoA + NADH  (cytosol)
   Genes: k141_9_29
   Rhea 46072, 46073; MetaNetX MNXR95316

5. B-ketoacyl synthetase (n-C14:0), EC 2.3.1.41
   Acetyl-CoA + 17 H+ + 6 Malonyl CoA + 12 NADPH → 6 CO2 + 7 CoA + 5 H2O + 12 NADP+ + Tetradecanoate (n-C14:0)  (cytosol)
   Genes: (k141_103_56 and k141_68_13 and k141_96_35 and k141_97_216) or (k141_103_56 and k141_68_13 and k141_69_96 and k141_96_35 and k141_97_216)
   MetaNetX MNXR100917

Subsystem: Lipids